Reactions with no subsystem in an organism or community that the file does not name (part 1 of 3)
Subsystem of indra_model (GaloisInc/ASKE-E), a genome-scale metabolic model of an organism or community that the file does not name. It holds 205 reactions.

- BRAF(vemurafenib=None, V600='WT', map3k=None, ras=None) + vemurafenib(map3k=None) ⇌ BRAF(vemurafenib=1, V600='WT', map3k=None, ras=None) ._br_vemurafenib(map3k=1) in the default. vemurafenib_BRAF_bind + vemurafenib_BRAF_dissociate, no gene assigned.
- BRAF(vemurafenib=1, V600='WT', map3k=None, ras=None) ._br_vemurafenib(map3k=1) + KRAS(activity='active', map3k=None) ⇌ BRAF(vemurafenib=2, V600='WT', map3k=None, ras=1) ._br_KRAS(activity='active', map3k=1) ._br_vemurafenib(map3k=2) in the default. BRAF_KRAS_act_bind + BRAF_KRAS_dissociate, no gene assigned.
- vemurafenib(map3k=None) + BRAF(vemurafenib=None, V600='WT', map3k=None, ras=1) ._br_KRAS(activity='active', map3k=1) ⇌ BRAF(vemurafenib=2, V600='WT', map3k=None, ras=1) ._br_KRAS(activity='active', map3k=1) ._br_vemurafenib(map3k=2) in the default. vemurafenib_BRAF_bind + vemurafenib_BRAF_dissociate, no gene assigned.
- BRAF(vemurafenib=None, V600='WT', map3k=None, ras=None) + BRAF(vemurafenib=2, V600='WT', map3k=None, ras=1) ._br_KRAS(activity='active', map3k=1) ._br_vemurafenib(map3k=2) ⇌ BRAF(vemurafenib=3, V600='WT', map3k=1, ras=2) ._br_BRAF(vemurafenib=None, V600='WT', map3k=1, ras=None) ._br_KRAS(activity='active', map3k=2) ._br_vemurafenib(map3k=3) in the default. BRAF_BRAF_KRAS_bind + BRAF_BRAF_dissociate, no gene assigned.
- vemurafenib(map3k=None) + BRAF(vemurafenib=None, V600='WT', map3k=1, ras=2) ._br_BRAF(vemurafenib=None, V600='WT', map3k=1, ras=None) ._br_KRAS(activity='active', map3k=2) ⇌ BRAF(vemurafenib=3, V600='WT', map3k=1, ras=2) ._br_BRAF(vemurafenib=None, V600='WT', map3k=1, ras=None) ._br_KRAS(activity='active', map3k=2) ._br_vemurafenib(map3k=3) in the default. vemurafenib_BRAF_bind + vemurafenib_BRAF_dissociate, no gene assigned.
- vemurafenib(map3k=None) + BRAF(vemurafenib=3, V600='WT', map3k=1, ras=2) ._br_BRAF(vemurafenib=None, V600='WT', map3k=1, ras=None) ._br_KRAS(activity='active', map3k=2) ._br_vemurafenib(map3k=3) ⇌ BRAF(vemurafenib=3, V600='WT', map3k=1, ras=2) ._br_BRAF(vemurafenib=4, V600='WT', map3k=1, ras=None) ._br_KRAS(activity='active', map3k=2) ._br_vemurafenib(map3k=4) ._br_vemurafenib(map3k=3) in the default. vemurafenib_BRAF_bind + vemurafenib_BRAF_dissociate, no gene assigned.
- BRAF(vemurafenib=1, V600='WT', map3k=None, ras=None) ._br_vemurafenib(map3k=1) + BRAF(vemurafenib=2, V600='WT', map3k=None, ras=1) ._br_KRAS(activity='active', map3k=1) ._br_vemurafenib(map3k=2) ⇌ BRAF(vemurafenib=3, V600='WT', map3k=1, ras=2) ._br_BRAF(vemurafenib=4, V600='WT', map3k=1, ras=None) ._br_KRAS(activity='active', map3k=2) ._br_vemurafenib(map3k=4) ._br_vemurafenib(map3k=3) in the default. BRAF_BRAF_KRAS_bind + BRAF_BRAF_dissociate, no gene assigned.
- vemurafenib(map3k=None) + BRAF(vemurafenib=None, V600='WT', map3k=1, ras=2) ._br_BRAF(vemurafenib=3, V600='WT', map3k=1, ras=None) ._br_KRAS(activity='active', map3k=2) ._br_vemurafenib(map3k=3) ⇌ BRAF(vemurafenib=3, V600='WT', map3k=1, ras=2) ._br_BRAF(vemurafenib=4, V600='WT', map3k=1, ras=None) ._br_KRAS(activity='active', map3k=2) ._br_vemurafenib(map3k=4) ._br_vemurafenib(map3k=3) in the default. vemurafenib_BRAF_bind + vemurafenib_BRAF_dissociate, no gene assigned.
- KRAS(activity='active', map3k=None) + BRAF(vemurafenib=3, V600='WT', map3k=1, ras=2) ._br_BRAF(vemurafenib=4, V600='WT', map3k=1, ras=None) ._br_KRAS(activity='active', map3k=2) ._br_vemurafenib(map3k=4) ._br_vemurafenib(map3k=3) ⇌ BRAF(vemurafenib=3, V600='WT', map3k=1, ras=2) ._br_BRAF(vemurafenib=5, V600='WT', map3k=1, ras=4) ._br_KRAS(activity='active', map3k=2) ._br_KRAS(activity='active', map3k=4) ._br_vemurafenib(map3k=3) ._br_vemurafenib(map3k=5) in the default. BRAF_KRAS_act_bind + BRAF_KRAS_dissociate, no gene assigned.
- BRAF(vemurafenib=2, V600='WT', map3k=None, ras=1) ._br_KRAS(activity='active', map3k=1) ._br_vemurafenib(map3k=2) + BRAF(vemurafenib=2, V600='WT', map3k=None, ras=1) ._br_KRAS(activity='active', map3k=1) ._br_vemurafenib(map3k=2) ⇌ BRAF(vemurafenib=3, V600='WT', map3k=1, ras=2) ._br_BRAF(vemurafenib=5, V600='WT', map3k=1, ras=4) ._br_KRAS(activity='active', map3k=2) ._br_KRAS(activity='active', map3k=4) ._br_vemurafenib(map3k=3) ._br_vemurafenib(map3k=5) in the default. BRAF_BRAF_KRAS_bind + BRAF_BRAF_dissociate, no gene assigned.
- vemurafenib(map3k=None) + BRAF(vemurafenib=3, V600='WT', map3k=1, ras=2) ._br_BRAF(vemurafenib=None, V600='WT', map3k=1, ras=4) ._br_KRAS(activity='active', map3k=4) ._br_KRAS(activity='active', map3k=2) ._br_vemurafenib(map3k=3) ⇌ BRAF(vemurafenib=3, V600='WT', map3k=1, ras=2) ._br_BRAF(vemurafenib=5, V600='WT', map3k=1, ras=4) ._br_KRAS(activity='active', map3k=2) ._br_KRAS(activity='active', map3k=4) ._br_vemurafenib(map3k=3) ._br_vemurafenib(map3k=5) in the default. vemurafenib_BRAF_bind + vemurafenib_BRAF_dissociate, no gene assigned.
- BRAF(vemurafenib=3, V600='WT', map3k=1, ras=2) ._br_BRAF(vemurafenib=4, V600='WT', map3k=1, ras=None) ._br_KRAS(activity='active', map3k=2) ._br_vemurafenib(map3k=4) ._br_vemurafenib(map3k=3) ⇌ KRAS(activity='active', map3k=None) + BRAF(vemurafenib=2, V600='WT', map3k=1, ras=None) ._br_BRAF(vemurafenib=3, V600='WT', map3k=1, ras=None) ._br_vemurafenib(map3k=3) ._br_vemurafenib(map3k=2) in the default. BRAF_KRAS_dissociate + BRAF_KRAS_act_bind, no gene assigned.
- BRAF(vemurafenib=None, V600='WT', map3k=None, ras=None) + KRAS(activity='active', map3k=None) ⇌ BRAF(vemurafenib=None, V600='WT', map3k=None, ras=1) ._br_KRAS(activity='active', map3k=1) in the default. BRAF_KRAS_act_bind + BRAF_KRAS_dissociate, no gene assigned.
- BRAF(vemurafenib=None, V600='WT', map3k=None, ras=None) + BRAF(vemurafenib=None, V600='WT', map3k=None, ras=1) ._br_KRAS(activity='active', map3k=1) ⇌ BRAF(vemurafenib=None, V600='WT', map3k=1, ras=2) ._br_BRAF(vemurafenib=None, V600='WT', map3k=1, ras=None) ._br_KRAS(activity='active', map3k=2) in the default. BRAF_BRAF_KRAS_bind + BRAF_BRAF_dissociate, no gene assigned.
- vemurafenib(map3k=None) + BRAF(vemurafenib=None, V600='WT', map3k=1, ras=2) ._br_BRAF(vemurafenib=None, V600='WT', map3k=1, ras=None) ._br_KRAS(activity='active', map3k=2) ⇌ BRAF(vemurafenib=None, V600='WT', map3k=1, ras=2) ._br_BRAF(vemurafenib=3, V600='WT', map3k=1, ras=None) ._br_KRAS(activity='active', map3k=2) ._br_vemurafenib(map3k=3) in the default. vemurafenib_BRAF_bind + vemurafenib_BRAF_dissociate, no gene assigned.
- BRAF(vemurafenib=1, V600='WT', map3k=None, ras=None) ._br_vemurafenib(map3k=1) + BRAF(vemurafenib=None, V600='WT', map3k=None, ras=1) ._br_KRAS(activity='active', map3k=1) ⇌ BRAF(vemurafenib=None, V600='WT', map3k=1, ras=2) ._br_BRAF(vemurafenib=3, V600='WT', map3k=1, ras=None) ._br_KRAS(activity='active', map3k=2) ._br_vemurafenib(map3k=3) in the default. BRAF_BRAF_KRAS_bind + BRAF_BRAF_dissociate, no gene assigned.
- KRAS(activity='active', map3k=None) + BRAF(vemurafenib=None, V600='WT', map3k=1, ras=2) ._br_BRAF(vemurafenib=3, V600='WT', map3k=1, ras=None) ._br_KRAS(activity='active', map3k=2) ._br_vemurafenib(map3k=3) ⇌ BRAF(vemurafenib=3, V600='WT', map3k=1, ras=2) ._br_BRAF(vemurafenib=None, V600='WT', map3k=1, ras=4) ._br_KRAS(activity='active', map3k=4) ._br_KRAS(activity='active', map3k=2) ._br_vemurafenib(map3k=3) in the default. BRAF_KRAS_act_bind + BRAF_KRAS_dissociate, no gene assigned.
- BRAF(vemurafenib=None, V600='WT', map3k=None, ras=1) ._br_KRAS(activity='active', map3k=1) + BRAF(vemurafenib=2, V600='WT', map3k=None, ras=1) ._br_KRAS(activity='active', map3k=1) ._br_vemurafenib(map3k=2) ⇌ BRAF(vemurafenib=3, V600='WT', map3k=1, ras=2) ._br_BRAF(vemurafenib=None, V600='WT', map3k=1, ras=4) ._br_KRAS(activity='active', map3k=4) ._br_KRAS(activity='active', map3k=2) ._br_vemurafenib(map3k=3) in the default. BRAF_BRAF_KRAS_bind + BRAF_BRAF_dissociate, no gene assigned.
- vemurafenib(map3k=None) + BRAF(vemurafenib=None, V600='WT', map3k=1, ras=2) ._br_BRAF(vemurafenib=None, V600='WT', map3k=1, ras=3) ._br_KRAS(activity='active', map3k=2) ._br_KRAS(activity='active', map3k=3) ⇌ BRAF(vemurafenib=3, V600='WT', map3k=1, ras=2) ._br_BRAF(vemurafenib=None, V600='WT', map3k=1, ras=4) ._br_KRAS(activity='active', map3k=4) ._br_KRAS(activity='active', map3k=2) ._br_vemurafenib(map3k=3) in the default. vemurafenib_BRAF_bind + vemurafenib_BRAF_dissociate, no gene assigned.
- KRAS(activity='active', map3k=None) + BRAF(vemurafenib=3, V600='WT', map3k=1, ras=2) ._br_BRAF(vemurafenib=None, V600='WT', map3k=1, ras=None) ._br_KRAS(activity='active', map3k=2) ._br_vemurafenib(map3k=3) ⇌ BRAF(vemurafenib=3, V600='WT', map3k=1, ras=2) ._br_BRAF(vemurafenib=None, V600='WT', map3k=1, ras=4) ._br_KRAS(activity='active', map3k=4) ._br_KRAS(activity='active', map3k=2) ._br_vemurafenib(map3k=3) in the default. BRAF_KRAS_act_bind + BRAF_KRAS_dissociate, no gene assigned.
- MAP2K1(phospho='u') + BRAF(vemurafenib=3, V600='WT', map3k=1, ras=2) ._br_BRAF(vemurafenib=None, V600='WT', map3k=1, ras=4) ._br_KRAS(activity='active', map3k=4) ._br_KRAS(activity='active', map3k=2) ._br_vemurafenib(map3k=3) → BRAF(vemurafenib=3, V600='WT', map3k=1, ras=2) ._br_BRAF(vemurafenib=None, V600='WT', map3k=1, ras=4) ._br_KRAS(activity='active', map3k=4) ._br_KRAS(activity='active', map3k=2) ._br_vemurafenib(map3k=3) + MAP2K1(phospho='p') in the default. BRAF_BRAF_nvemurafenib_phosphorylation_MAP2K1_phospho + BRAF_RAF1_nvemurafenib_phosphorylation_MAP2K1_phospho, no gene assigned.
- MAPK1(phospho='u') + MAP2K1(phospho='p') → MAP2K1(phospho='p') + MAPK1(phospho='p') in the default. MAP2K1 phospho phosphorylation MAPK1 phospho, no gene assigned.
- DUSP6() + MAPK1(phospho='p') → DUSP6() + MAPK1(phospho='u') in the default. DUSP6 dephosphorylation MAPK1 phospho, no gene assigned.
- MAPK1(phospho='p') → SPRY4() + MAPK1(phospho='p') in the default. MAPK1 phospho produces SPRY4, no gene assigned.
- MAPK1(phospho='p') → DUSP6() + MAPK1(phospho='p') in the default. MAPK1 phospho produces DUSP6, no gene assigned.
- MAPK1(phospho='p') → EGFR(grb2=None, egfr_ligand=None, erbb=None) + MAPK1(phospho='p') in the default. MAPK1 phospho produces EGFR, no gene assigned.
- EGFR(grb2=None, egfr_ligand=None, erbb=None) + EGF(erbb=None) ⇌ EGF(erbb=1) ._br_EGFR(grb2=None, egfr_ligand=1, erbb=None) in the default. EGF_EGFR_bind + EGF_EGFR_dissociate, no gene assigned.
- EGFR(grb2=None, egfr_ligand=None, erbb=None) + EGF(erbb=1) ._br_EGFR(grb2=None, egfr_ligand=1, erbb=None) ⇌ EGF(erbb=1) ._br_EGFR(grb2=None, egfr_ligand=1, erbb=2) ._br_EGFR(grb2=None, egfr_ligand=None, erbb=2) in the default. EGFR_EGFR_EGF_bind + EGFR_EGFR_dissociate, no gene assigned.
- EGF(erbb=None) + EGF(erbb=1) ._br_EGFR(grb2=None, egfr_ligand=1, erbb=2) ._br_EGFR(grb2=None, egfr_ligand=None, erbb=2) ⇌ EGF(erbb=1) ._br_EGF(erbb=2) ._br_EGFR(grb2=None, egfr_ligand=1, erbb=3) ._br_EGFR(grb2=None, egfr_ligand=2, erbb=3) in the default. EGF_EGFR_bind + EGF_EGFR_dissociate, no gene assigned.
- EGF(erbb=1) ._br_EGFR(grb2=None, egfr_ligand=1, erbb=None) + EGF(erbb=1) ._br_EGFR(grb2=None, egfr_ligand=1, erbb=None) ⇌ EGF(erbb=1) ._br_EGF(erbb=2) ._br_EGFR(grb2=None, egfr_ligand=1, erbb=3) ._br_EGFR(grb2=None, egfr_ligand=2, erbb=3) in the default. EGFR_EGFR_EGF_bind + EGFR_EGFR_dissociate, no gene assigned.
- GRB2(sos=None, erbb=None) + EGF(erbb=1) ._br_EGF(erbb=2) ._br_EGFR(grb2=None, egfr_ligand=1, erbb=3) ._br_EGFR(grb2=None, egfr_ligand=2, erbb=3) ⇌ EGF(erbb=1) ._br_EGF(erbb=2) ._br_EGFR(grb2=4, egfr_ligand=1, erbb=3) ._br_EGFR(grb2=None, egfr_ligand=2, erbb=3) ._br_GRB2(sos=None, erbb=4) in the default. EGFR_EGFR_GRB2_bind + EGFR_GRB2_dissociate, no gene assigned.
- SOS1(grb2=None) + EGF(erbb=1) ._br_EGF(erbb=2) ._br_EGFR(grb2=4, egfr_ligand=1, erbb=3) ._br_EGFR(grb2=None, egfr_ligand=2, erbb=3) ._br_GRB2(sos=None, erbb=4) ⇌ EGF(erbb=1) ._br_EGF(erbb=2) ._br_EGFR(grb2=4, egfr_ligand=1, erbb=3) ._br_EGFR(grb2=None, egfr_ligand=2, erbb=3) ._br_GRB2(sos=5, erbb=4) ._br_SOS1(grb2=5) in the default. SOS1_GRB2_EGFR_bind + SOS1_GRB2_dissociate, no gene assigned.
- KRAS(activity='inactive', map3k=None) + EGF(erbb=1) ._br_EGF(erbb=2) ._br_EGFR(grb2=4, egfr_ligand=1, erbb=3) ._br_EGFR(grb2=None, egfr_ligand=2, erbb=3) ._br_GRB2(sos=5, erbb=4) ._br_SOS1(grb2=5) → EGF(erbb=1) ._br_EGF(erbb=2) ._br_EGFR(grb2=4, egfr_ligand=1, erbb=3) ._br_EGFR(grb2=None, egfr_ligand=2, erbb=3) ._br_GRB2(sos=5, erbb=4) ._br_SOS1(grb2=5) + KRAS(activity='active', map3k=None) in the default. SOS1 GRB2 activates KRAS activity, no gene assigned.
- EGF(erbb=None) + EGF(erbb=1) ._br_EGFR(grb2=3, egfr_ligand=1, erbb=2) ._br_EGFR(grb2=None, egfr_ligand=None, erbb=2) ._br_GRB2(sos=4, erbb=3) ._br_SOS1(grb2=4) ⇌ EGF(erbb=1) ._br_EGF(erbb=2) ._br_EGFR(grb2=4, egfr_ligand=1, erbb=3) ._br_EGFR(grb2=None, egfr_ligand=2, erbb=3) ._br_GRB2(sos=5, erbb=4) ._br_SOS1(grb2=5) in the default. EGF_EGFR_bind + EGF_EGFR_dissociate, no gene assigned.
- EGF(erbb=None) + EGF(erbb=1) ._br_EGFR(grb2=None, egfr_ligand=1, erbb=2) ._br_EGFR(grb2=3, egfr_ligand=None, erbb=2) ._br_GRB2(sos=4, erbb=3) ._br_SOS1(grb2=4) ⇌ EGF(erbb=1) ._br_EGF(erbb=2) ._br_EGFR(grb2=4, egfr_ligand=1, erbb=3) ._br_EGFR(grb2=None, egfr_ligand=2, erbb=3) ._br_GRB2(sos=5, erbb=4) ._br_SOS1(grb2=5) in the default. EGF_EGFR_bind + EGF_EGFR_dissociate, no gene assigned.
- EGF(erbb=1) ._br_EGF(erbb=2) ._br_EGFR(grb2=4, egfr_ligand=1, erbb=3) ._br_EGFR(grb2=None, egfr_ligand=2, erbb=3) ._br_GRB2(sos=5, erbb=4) ._br_SOS1(grb2=5) ⇌ EGF(erbb=1) ._br_EGFR(grb2=None, egfr_ligand=1, erbb=None) + EGF(erbb=1) ._br_EGFR(grb2=2, egfr_ligand=1, erbb=None) ._br_GRB2(sos=3, erbb=2) ._br_SOS1(grb2=3) in the default. EGFR_EGFR_dissociate + EGFR_EGFR_EGF_bind, no gene assigned.
- EGF(erbb=1) ._br_EGFR(grb2=None, egfr_ligand=1, erbb=2) ._br_EGFR(grb2=3, egfr_ligand=None, erbb=2) ._br_GRB2(sos=None, erbb=3) ⇌ EGF(erbb=1) ._br_EGFR(grb2=None, egfr_ligand=1, erbb=None) + EGFR(grb2=1, egfr_ligand=None, erbb=None) ._br_GRB2(sos=None, erbb=1) in the default. EGFR_EGFR_dissociate + EGFR_EGFR_EGF_bind, no gene assigned.
- EGF(erbb=1) ._br_EGF(erbb=2) ._br_EGFR(grb2=4, egfr_ligand=1, erbb=3) ._br_EGFR(grb2=None, egfr_ligand=2, erbb=3) ._br_GRB2(sos=None, erbb=4) ⇌ EGF(erbb=1) ._br_EGFR(grb2=None, egfr_ligand=1, erbb=None) + EGF(erbb=1) ._br_EGFR(grb2=2, egfr_ligand=1, erbb=None) ._br_GRB2(sos=None, erbb=2) in the default. EGFR_EGFR_dissociate + EGFR_EGFR_EGF_bind, no gene assigned.
- EGF(erbb=1) ._br_EGFR(grb2=None, egfr_ligand=1, erbb=2) ._br_EGFR(grb2=3, egfr_ligand=None, erbb=2) ._br_GRB2(sos=4, erbb=3) ._br_SOS1(grb2=4) ⇌ EGF(erbb=1) ._br_EGFR(grb2=None, egfr_ligand=1, erbb=None) + EGFR(grb2=1, egfr_ligand=None, erbb=None) ._br_GRB2(sos=2, erbb=1) ._br_SOS1(grb2=2) in the default. EGFR_EGFR_dissociate + EGFR_EGFR_EGF_bind, no gene assigned.
- SOS1(grb2=None) + EGFR(grb2=1, egfr_ligand=None, erbb=None) ._br_GRB2(sos=None, erbb=1) ⇌ EGFR(grb2=1, egfr_ligand=None, erbb=None) ._br_GRB2(sos=2, erbb=1) ._br_SOS1(grb2=2) in the default. SOS1_GRB2_EGFR_bind + SOS1_GRB2_dissociate, no gene assigned.
- KRAS(activity='inactive', map3k=None) + EGFR(grb2=1, egfr_ligand=None, erbb=None) ._br_GRB2(sos=2, erbb=1) ._br_SOS1(grb2=2) → KRAS(activity='active', map3k=None) + EGFR(grb2=1, egfr_ligand=None, erbb=None) ._br_GRB2(sos=2, erbb=1) ._br_SOS1(grb2=2) in the default. SOS1 GRB2 activates KRAS activity, no gene assigned.
- RAF1(map3k=None, vemurafenib=None, ras=None) + KRAS(activity='active', map3k=None) ⇌ KRAS(activity='active', map3k=1) ._br_RAF1(map3k=None, vemurafenib=None, ras=1) in the default. KRAS_act_RAF1_bind + KRAS_RAF1_dissociate, no gene assigned.
- vemurafenib(map3k=None) + KRAS(activity='active', map3k=1) ._br_RAF1(map3k=None, vemurafenib=None, ras=1) ⇌ KRAS(activity='active', map3k=1) ._br_RAF1(map3k=None, vemurafenib=2, ras=1) ._br_vemurafenib(map3k=2) in the default. vemurafenib_RAF1_bind + vemurafenib_RAF1_dissociate, no gene assigned.
- RAF1(map3k=None, vemurafenib=1, ras=None) ._br_vemurafenib(map3k=1) + KRAS(activity='active', map3k=None) ⇌ KRAS(activity='active', map3k=1) ._br_RAF1(map3k=None, vemurafenib=2, ras=1) ._br_vemurafenib(map3k=2) in the default. KRAS_act_RAF1_bind + KRAS_RAF1_dissociate, no gene assigned.
- BRAF(vemurafenib=None, V600='WT', map3k=None, ras=None) + KRAS(activity='active', map3k=1) ._br_RAF1(map3k=None, vemurafenib=2, ras=1) ._br_vemurafenib(map3k=2) ⇌ BRAF(vemurafenib=None, V600='WT', map3k=1, ras=None) ._br_KRAS(activity='active', map3k=2) ._br_RAF1(map3k=1, vemurafenib=3, ras=2) ._br_vemurafenib(map3k=3) in the default. BRAF_RAF1_KRAS_bind + BRAF_RAF1_dissociate, no gene assigned.
- vemurafenib(map3k=None) + BRAF(vemurafenib=None, V600='WT', map3k=1, ras=None) ._br_KRAS(activity='active', map3k=2) ._br_RAF1(map3k=1, vemurafenib=3, ras=2) ._br_vemurafenib(map3k=3) ⇌ BRAF(vemurafenib=2, V600='WT', map3k=1, ras=None) ._br_KRAS(activity='active', map3k=3) ._br_RAF1(map3k=1, vemurafenib=4, ras=3) ._br_vemurafenib(map3k=2) ._br_vemurafenib(map3k=4) in the default. vemurafenib_BRAF_bind + vemurafenib_BRAF_dissociate, no gene assigned.
- BRAF(vemurafenib=1, V600='WT', map3k=None, ras=None) ._br_vemurafenib(map3k=1) + KRAS(activity='active', map3k=1) ._br_RAF1(map3k=None, vemurafenib=2, ras=1) ._br_vemurafenib(map3k=2) ⇌ BRAF(vemurafenib=2, V600='WT', map3k=1, ras=None) ._br_KRAS(activity='active', map3k=3) ._br_RAF1(map3k=1, vemurafenib=4, ras=3) ._br_vemurafenib(map3k=2) ._br_vemurafenib(map3k=4) in the default. BRAF_RAF1_KRAS_bind + BRAF_RAF1_dissociate, no gene assigned.
- vemurafenib(map3k=None) + BRAF(vemurafenib=2, V600='WT', map3k=1, ras=None) ._br_KRAS(activity='active', map3k=3) ._br_RAF1(map3k=1, vemurafenib=None, ras=3) ._br_vemurafenib(map3k=2) ⇌ BRAF(vemurafenib=2, V600='WT', map3k=1, ras=None) ._br_KRAS(activity='active', map3k=3) ._br_RAF1(map3k=1, vemurafenib=4, ras=3) ._br_vemurafenib(map3k=2) ._br_vemurafenib(map3k=4) in the default. vemurafenib_RAF1_bind + vemurafenib_RAF1_dissociate, no gene assigned.
- KRAS(activity='active', map3k=None) + BRAF(vemurafenib=2, V600='WT', map3k=1, ras=None) ._br_KRAS(activity='active', map3k=3) ._br_RAF1(map3k=1, vemurafenib=4, ras=3) ._br_vemurafenib(map3k=2) ._br_vemurafenib(map3k=4) ⇌ BRAF(vemurafenib=3, V600='WT', map3k=1, ras=2) ._br_KRAS(activity='active', map3k=2) ._br_KRAS(activity='active', map3k=4) ._br_RAF1(map3k=1, vemurafenib=5, ras=4) ._br_vemurafenib(map3k=3) ._br_vemurafenib(map3k=5) in the default. BRAF_KRAS_act_bind + BRAF_KRAS_dissociate, no gene assigned.
- BRAF(vemurafenib=2, V600='WT', map3k=None, ras=1) ._br_KRAS(activity='active', map3k=1) ._br_vemurafenib(map3k=2) + KRAS(activity='active', map3k=1) ._br_RAF1(map3k=None, vemurafenib=2, ras=1) ._br_vemurafenib(map3k=2) ⇌ BRAF(vemurafenib=3, V600='WT', map3k=1, ras=2) ._br_KRAS(activity='active', map3k=2) ._br_KRAS(activity='active', map3k=4) ._br_RAF1(map3k=1, vemurafenib=5, ras=4) ._br_vemurafenib(map3k=3) ._br_vemurafenib(map3k=5) in the default. BRAF_RAF1_KRAS_bind + BRAF_KRAS_RAF1_bind + BRAF_RAF1_dissociate, no gene assigned.
- vemurafenib(map3k=None) + BRAF(vemurafenib=None, V600='WT', map3k=1, ras=2) ._br_KRAS(activity='active', map3k=2) ._br_KRAS(activity='active', map3k=3) ._br_RAF1(map3k=1, vemurafenib=4, ras=3) ._br_vemurafenib(map3k=4) ⇌ BRAF(vemurafenib=3, V600='WT', map3k=1, ras=2) ._br_KRAS(activity='active', map3k=2) ._br_KRAS(activity='active', map3k=4) ._br_RAF1(map3k=1, vemurafenib=5, ras=4) ._br_vemurafenib(map3k=3) ._br_vemurafenib(map3k=5) in the default. vemurafenib_BRAF_bind + vemurafenib_BRAF_dissociate, no gene assigned.
- vemurafenib(map3k=None) + BRAF(vemurafenib=3, V600='WT', map3k=1, ras=2) ._br_KRAS(activity='active', map3k=2) ._br_KRAS(activity='active', map3k=4) ._br_RAF1(map3k=1, vemurafenib=None, ras=4) ._br_vemurafenib(map3k=3) ⇌ BRAF(vemurafenib=3, V600='WT', map3k=1, ras=2) ._br_KRAS(activity='active', map3k=2) ._br_KRAS(activity='active', map3k=4) ._br_RAF1(map3k=1, vemurafenib=5, ras=4) ._br_vemurafenib(map3k=3) ._br_vemurafenib(map3k=5) in the default. vemurafenib_RAF1_bind + vemurafenib_RAF1_dissociate, no gene assigned.
- KRAS(activity='active', map3k=None) + BRAF(vemurafenib=3, V600='WT', map3k=1, ras=2) ._br_KRAS(activity='active', map3k=2) ._br_RAF1(map3k=1, vemurafenib=4, ras=None) ._br_vemurafenib(map3k=3) ._br_vemurafenib(map3k=4) ⇌ BRAF(vemurafenib=3, V600='WT', map3k=1, ras=2) ._br_KRAS(activity='active', map3k=2) ._br_KRAS(activity='active', map3k=4) ._br_RAF1(map3k=1, vemurafenib=5, ras=4) ._br_vemurafenib(map3k=3) ._br_vemurafenib(map3k=5) in the default. KRAS_act_RAF1_bind + KRAS_RAF1_dissociate, no gene assigned.
- BRAF(vemurafenib=2, V600='WT', map3k=1, ras=None) ._br_KRAS(activity='active', map3k=3) ._br_RAF1(map3k=1, vemurafenib=4, ras=3) ._br_vemurafenib(map3k=2) ._br_vemurafenib(map3k=4) ⇌ KRAS(activity='active', map3k=None) + BRAF(vemurafenib=2, V600='WT', map3k=1, ras=None) ._br_RAF1(map3k=1, vemurafenib=3, ras=None) ._br_vemurafenib(map3k=2) ._br_vemurafenib(map3k=3) in the default. KRAS_RAF1_dissociate + KRAS_act_RAF1_bind, no gene assigned.
- KRAS(activity='active', map3k=None) + BRAF(vemurafenib=None, V600='WT', map3k=1, ras=2) ._br_BRAF(vemurafenib=None, V600='WT', map3k=1, ras=None) ._br_KRAS(activity='active', map3k=2) ⇌ BRAF(vemurafenib=None, V600='WT', map3k=1, ras=2) ._br_BRAF(vemurafenib=None, V600='WT', map3k=1, ras=3) ._br_KRAS(activity='active', map3k=2) ._br_KRAS(activity='active', map3k=3) in the default. BRAF_KRAS_act_bind + BRAF_KRAS_dissociate, no gene assigned.
- BRAF(vemurafenib=None, V600='WT', map3k=None, ras=1) ._br_KRAS(activity='active', map3k=1) + BRAF(vemurafenib=None, V600='WT', map3k=None, ras=1) ._br_KRAS(activity='active', map3k=1) ⇌ BRAF(vemurafenib=None, V600='WT', map3k=1, ras=2) ._br_BRAF(vemurafenib=None, V600='WT', map3k=1, ras=3) ._br_KRAS(activity='active', map3k=2) ._br_KRAS(activity='active', map3k=3) in the default. BRAF_BRAF_KRAS_bind + BRAF_BRAF_dissociate, no gene assigned.
- MAP2K1(phospho='u') + BRAF(vemurafenib=None, V600='WT', map3k=1, ras=2) ._br_BRAF(vemurafenib=None, V600='WT', map3k=1, ras=3) ._br_KRAS(activity='active', map3k=2) ._br_KRAS(activity='active', map3k=3) → BRAF(vemurafenib=None, V600='WT', map3k=1, ras=2) ._br_BRAF(vemurafenib=None, V600='WT', map3k=1, ras=3) ._br_KRAS(activity='active', map3k=2) ._br_KRAS(activity='active', map3k=3) + MAP2K1(phospho='p') in the default. BRAF_BRAF_nvemurafenib_phosphorylation_MAP2K1_phospho + BRAF_RAF1_nvemurafenib_phosphorylation_MAP2K1_phospho, no gene assigned.
- KRAS(activity='active', map3k=None) + BRAF(vemurafenib=None, V600='WT', map3k=1, ras=None) ._br_KRAS(activity='active', map3k=2) ._br_RAF1(map3k=1, vemurafenib=None, ras=2) ⇌ BRAF(vemurafenib=None, V600='WT', map3k=1, ras=2) ._br_KRAS(activity='active', map3k=2) ._br_KRAS(activity='active', map3k=3) ._br_RAF1(map3k=1, vemurafenib=None, ras=3) in the default. BRAF_KRAS_act_bind + BRAF_KRAS_dissociate, no gene assigned.
- BRAF(vemurafenib=None, V600='WT', map3k=None, ras=1) ._br_KRAS(activity='active', map3k=1) + KRAS(activity='active', map3k=1) ._br_RAF1(map3k=None, vemurafenib=None, ras=1) ⇌ BRAF(vemurafenib=None, V600='WT', map3k=1, ras=2) ._br_KRAS(activity='active', map3k=2) ._br_KRAS(activity='active', map3k=3) ._br_RAF1(map3k=1, vemurafenib=None, ras=3) in the default. BRAF_RAF1_KRAS_bind + BRAF_KRAS_RAF1_bind + BRAF_RAF1_dissociate, no gene assigned.
- vemurafenib(map3k=None) + BRAF(vemurafenib=None, V600='WT', map3k=1, ras=2) ._br_KRAS(activity='active', map3k=2) ._br_KRAS(activity='active', map3k=3) ._br_RAF1(map3k=1, vemurafenib=None, ras=3) ⇌ BRAF(vemurafenib=3, V600='WT', map3k=1, ras=2) ._br_KRAS(activity='active', map3k=2) ._br_KRAS(activity='active', map3k=4) ._br_RAF1(map3k=1, vemurafenib=None, ras=4) ._br_vemurafenib(map3k=3) in the default. vemurafenib_BRAF_bind + vemurafenib_BRAF_dissociate, no gene assigned.
- BRAF(vemurafenib=2, V600='WT', map3k=None, ras=1) ._br_KRAS(activity='active', map3k=1) ._br_vemurafenib(map3k=2) + KRAS(activity='active', map3k=1) ._br_RAF1(map3k=None, vemurafenib=None, ras=1) ⇌ BRAF(vemurafenib=3, V600='WT', map3k=1, ras=2) ._br_KRAS(activity='active', map3k=2) ._br_KRAS(activity='active', map3k=4) ._br_RAF1(map3k=1, vemurafenib=None, ras=4) ._br_vemurafenib(map3k=3) in the default. BRAF_RAF1_KRAS_bind + BRAF_KRAS_RAF1_bind + BRAF_RAF1_dissociate, no gene assigned.
- KRAS(activity='active', map3k=None) + BRAF(vemurafenib=2, V600='WT', map3k=1, ras=None) ._br_KRAS(activity='active', map3k=3) ._br_RAF1(map3k=1, vemurafenib=None, ras=3) ._br_vemurafenib(map3k=2) ⇌ BRAF(vemurafenib=3, V600='WT', map3k=1, ras=2) ._br_KRAS(activity='active', map3k=2) ._br_KRAS(activity='active', map3k=4) ._br_RAF1(map3k=1, vemurafenib=None, ras=4) ._br_vemurafenib(map3k=3) in the default. BRAF_KRAS_act_bind + BRAF_KRAS_dissociate, no gene assigned.
- KRAS(activity='active', map3k=None) + BRAF(vemurafenib=3, V600='WT', map3k=1, ras=2) ._br_KRAS(activity='active', map3k=2) ._br_RAF1(map3k=1, vemurafenib=None, ras=None) ._br_vemurafenib(map3k=3) ⇌ BRAF(vemurafenib=3, V600='WT', map3k=1, ras=2) ._br_KRAS(activity='active', map3k=2) ._br_KRAS(activity='active', map3k=4) ._br_RAF1(map3k=1, vemurafenib=None, ras=4) ._br_vemurafenib(map3k=3) in the default. KRAS_act_RAF1_bind + KRAS_RAF1_dissociate, no gene assigned.
- MAP2K1(phospho='u') + BRAF(vemurafenib=3, V600='WT', map3k=1, ras=2) ._br_KRAS(activity='active', map3k=2) ._br_KRAS(activity='active', map3k=4) ._br_RAF1(map3k=1, vemurafenib=None, ras=4) ._br_vemurafenib(map3k=3) → BRAF(vemurafenib=3, V600='WT', map3k=1, ras=2) ._br_KRAS(activity='active', map3k=2) ._br_KRAS(activity='active', map3k=4) ._br_RAF1(map3k=1, vemurafenib=None, ras=4) ._br_vemurafenib(map3k=3) + MAP2K1(phospho='p') in the default. RAF1 BRAF nvemurafenib phosphorylation MAP2K1 phospho, no gene assigned.
- vemurafenib(map3k=None) + BRAF(vemurafenib=None, V600='WT', map3k=1, ras=2) ._br_KRAS(activity='active', map3k=2) ._br_KRAS(activity='active', map3k=3) ._br_RAF1(map3k=1, vemurafenib=None, ras=3) ⇌ BRAF(vemurafenib=None, V600='WT', map3k=1, ras=2) ._br_KRAS(activity='active', map3k=2) ._br_KRAS(activity='active', map3k=3) ._br_RAF1(map3k=1, vemurafenib=4, ras=3) ._br_vemurafenib(map3k=4) in the default. vemurafenib_RAF1_bind + vemurafenib_RAF1_dissociate, no gene assigned.
- BRAF(vemurafenib=None, V600='WT', map3k=None, ras=1) ._br_KRAS(activity='active', map3k=1) + KRAS(activity='active', map3k=1) ._br_RAF1(map3k=None, vemurafenib=2, ras=1) ._br_vemurafenib(map3k=2) ⇌ BRAF(vemurafenib=None, V600='WT', map3k=1, ras=2) ._br_KRAS(activity='active', map3k=2) ._br_KRAS(activity='active', map3k=3) ._br_RAF1(map3k=1, vemurafenib=4, ras=3) ._br_vemurafenib(map3k=4) in the default. BRAF_RAF1_KRAS_bind + BRAF_KRAS_RAF1_bind + BRAF_RAF1_dissociate, no gene assigned.
- KRAS(activity='active', map3k=None) + BRAF(vemurafenib=None, V600='WT', map3k=1, ras=None) ._br_KRAS(activity='active', map3k=2) ._br_RAF1(map3k=1, vemurafenib=3, ras=2) ._br_vemurafenib(map3k=3) ⇌ BRAF(vemurafenib=None, V600='WT', map3k=1, ras=2) ._br_KRAS(activity='active', map3k=2) ._br_KRAS(activity='active', map3k=3) ._br_RAF1(map3k=1, vemurafenib=4, ras=3) ._br_vemurafenib(map3k=4) in the default. BRAF_KRAS_act_bind + BRAF_KRAS_dissociate, no gene assigned.
- KRAS(activity='active', map3k=None) + BRAF(vemurafenib=None, V600='WT', map3k=1, ras=2) ._br_KRAS(activity='active', map3k=2) ._br_RAF1(map3k=1, vemurafenib=3, ras=None) ._br_vemurafenib(map3k=3) ⇌ BRAF(vemurafenib=None, V600='WT', map3k=1, ras=2) ._br_KRAS(activity='active', map3k=2) ._br_KRAS(activity='active', map3k=3) ._br_RAF1(map3k=1, vemurafenib=4, ras=3) ._br_vemurafenib(map3k=4) in the default. KRAS_act_RAF1_bind + KRAS_RAF1_dissociate, no gene assigned.